Pyrimidine catabolism in Escherichia coli EC1865
Subsystem of AGORA2 Escherichia coli EC1865, a genome-scale metabolic model of Escherichia coli EC1865, version 2.01. It holds 16 reactions and 19 genes.

- 2-Deoxy-5-hydroxymethylcytidine-5-diphosphate + ATP ⇌ 2-Deoxy-5-hydroxymethylcytidine-5-triphosphate + ADP in the cytosol. ATP:2-deoxy-5-hydroxymethylcytidine-5-diphosphate phosphotransferase, encoded by WP_000963837.1.
- cytosine + H2O + H+ → Ammonium + uracil in the cytosol. Cytosine Deaminase (EC 3.5.4.1), encoded by BD95_RS03855 or WP_001299008.1.
- phosphate + Uridine ⇌ alpha-D-Ribose 1-phosphate + uracil in the cytosol. Pyrimidine-Nucleoside Phosphorylase (Uracil) (EC 2.4.2.2, 2.4.2.3), encoded by WP_000045177.1 or BD95_RS26620.
- dCTP + 2 H2O → dUMP + Ammonium + Diphosphate in the cytosol. dCTP aminohydrolase (dUMP-forming), encoded by BD95_RS16870 or WP_000553555.1.
- dUMP + H2O → Deoxyuridine + phosphate in the cytosol. 5-Nucleotidase (dUMP) (EC 3.1.3.5, 3.1.3.89), encoded by BD95_RS04570 or BD95_RS20545.
- 5,6-dihydrouracil + H2O → N-carbamoyl-beta-alaninate + H+ in the cytosol. Dihydropyrimidinase (5, 6-Dihydrouracil) (EC 3.5.2.2), encoded by BD95_RS28740 or BD95_RS30500.
- 5,6-dihydrothymine + H2O → 3-Ureidoisobutyrate + H+ in the cytosol. Dihydropyrimidinase (Dihydrothymine) (EC 3.5.2.2), encoded by BD95_RS28740 or BD95_RS30500.
- dUTP + H2O → dUMP + H+ + Diphosphate in the cytosol. DUTP Diphosphatase (EC 3.6.1.-, 3.6.1.23, 3.6.1.9), encoded by (BD95_RS25530 or WP_000976070.1) or (WP_001305111.1 or WP_000892317.1 or BD95_RS22490).
- 5-Methylcytosine + H2O + H+ → Ammonium + Thymine in the cytosol. 5-Methylcytosine aminohydrolase (EC 3.5.4.1), encoded by BD95_RS03855 or WP_001299008.1.
- phosphate + Thymidine ⇌ 2-Deoxy-D-ribose 1-phosphate + Thymine in the cytosol. Thymidine Phosphorylase (EC 2.4.2.2, 2.4.2.4), encoded by BD95_RS29880 or WP_000477811.1.
- H2O + UMP → phosphate + Uridine in the cytosol. 5-Nucleotidase (UMP) (EC 3.1.3.5), encoded by BD95_RS04570.
- dCMP + H2O → Deoxycytidine + phosphate in the cytosol. 5-Nucleotidase (dCMP) (EC 3.1.3.5, 3.1.3.89), encoded by BD95_RS04570.
- Deoxycytidine + H2O + H+ → Deoxyuridine + Ammonium in the cytosol. Deoxycytidine Deaminase (EC 3.5.4.5), encoded by (WP_000553555.1 or BD95_RS16870) or BD95_RS04855.
- CMP + H2O → Cytidine + phosphate in the cytosol. 5-Nucleotidase (CMP) (EC 3.1.3.5, 3.1.3.91), encoded by BD95_RS04570.
- Cytidine + H2O + H+ → Ammonium + Uridine in the cytosol. Cytidine Deaminase (EC 3.5.4.5), encoded by (WP_000553555.1 or BD95_RS16870) or BD95_RS04855.
- dTMP + H2O → phosphate + Thymidine in the cytosol. 5-Nucleotidase (dTMP) (EC 3.1.3.35, 3.1.3.5, 3.1.3.89), encoded by BD95_RS04570.